# Aminobenzoate degradation - Bordetella genomosp. 13
KEGG pathway bgm00627
Organism: Bordetella genomosp. 13 (Prokaryotes > Bacteria > Betaproteobacteria > Bordetella)
Projected from a reference pathway through KEGG orthologs, so not all of it need apply to this organism.
Only part of this genome's gene assignments is listed here.
Class: Metabolism > Xenobiotics biodegradation and metabolism

Reactions:
- Benzoyl phosphate => Benzoate. Benzoyl phosphate + H2O <=> Benzoate + Orthophosphate (R01421, EC 3.6.1.7). Catalysed by acylphosphatase: CAL15_00100.
- Benzoate => Benzoyl-CoA. ATP + Benzoate + CoA <=> AMP + Diphosphate + Benzoyl-CoA (R01422, EC 6.2.1.25). Catalysed by benzoate-CoA ligase: CAL15_08690.
- (S)-4-Hydroxymandelate => 4-Hydroxyphenylglyoxylate. (S)-4-Hydroxymandelate + Acceptor <=> 4-Hydroxyphenylglyoxylate + Reduced acceptor (R04160, EC 1.1.99.31). Catalysed by (S)-mandelate dehydrogenase: CAL15_19635.
- (S)-Mandelate => alpha-Oxo-benzeneacetic acid. (S)-Mandelate + FMN <=> alpha-Oxo-benzeneacetic acid + Reduced FMN (R07664, EC 1.1.99.31). Catalysed by (S)-mandelate dehydrogenase: CAL15_19635.
- Benzamide => Benzoate. Benzamide + H2O <=> Benzoate + Ammonia (R05590, EC 3.5.1.4). Catalysed by amidase: CAL15_13435.
- 2-Pyrone-4,6-dicarboxylate => (1E)-4-Oxobut-1-ene-1,2,4-tricarboxylate. 2-Pyrone-4,6-dicarboxylate + H2O <=> (1E)-4-Oxobut-1-ene-1,2,4-tricarboxylate (R04277, EC 3.1.1.57). Catalysed by 2-pyrone-4,6-dicarboxylate lactonase: CAL15_12605.
